One subsystem of GCA_900200035.1 (dienerlab/2026_strain_course), a genome-scale metabolic model of an organism or community that the file does not name: 28 reactions and 22 genes.

1. (S)-malate:NAD+ oxidoreductase, EC 1.1.1.37
   NAD + L-Malate ⇌ H+ + NADH + Oxaloacetate  (cytosol)
   Genes: FZTC01000045_1_115

2. acetyl-CoA:oxaloacetate C-acetyltransferase (thioester-hydrolysing), EC 2.3.3.3, 2.3.3.16, 2.3.3.1
   H2O + Acetyl-CoA + Oxaloacetate → H+ + CoA + Citrate  (cytosol)
   Genes: FZTC01000015_1_661 or FZTC01000021_1_92

3. citrate hydroxymutase, EC 4.2.1.3
   Citrate ⇌ Isocitrate  (cytosol)
   Genes: FZTC01000014_1_174 or FZTC01000014_1_276 or FZTC01000017_1_355

4. Isocitrate:NADP+ oxidoreductase (decarboxylating), EC 1.1.1.42
   NADP + Isocitrate → CO2 + NADPH + 2-Oxoglutarate  (cytosol)
   Genes: FZTC01000017_1_236

5. 2-oxoglutarate synthase, EC 1.2.7.3
   H+ + CO2 + Succinyl-CoA + 2 Reducedferredoxin ⇌ 2-Oxoglutarate + CoA + 2 Oxidizedferredoxin  (cytosol)

6. Isocitrate:NADP+ oxidoreductase (decarboxylating), EC 1.1.1.42
   NADP + Isocitrate ⇌ H+ + NADPH + Oxalosuccinate  (cytosol)
   Genes: FZTC01000017_1_236

7. oxalosuccinate carboxy-lyase (2-oxoglutarate-forming), EC 1.1.1.42
   H+ + Oxalosuccinate → CO2 + 2-Oxoglutarate  (cytosol)
   Genes: FZTC01000017_1_236

8. Isocitrate:NADP+ oxidoreductase, EC 1.1.1.42
   NADP + D-threo-Isocitric acid ⇌ H+ + NADPH + Oxalosuccinate  (cytosol)
   Genes: FZTC01000017_1_236

9. Isocitrate:NADP+ oxidoreductase, EC 1.1.1.42
   NADP + D-erythro-Isocitric acid ⇌ H+ + NADPH + Oxalosuccinate  (cytosol)
   Genes: FZTC01000017_1_236

10. isocitrate hydro-lyase (cis-aconitate-forming), EC 4.2.1.3
   Isocitrate ⇌ H2O + cis-Aconitate  (cytosol)
   Genes: FZTC01000014_1_174 or FZTC01000014_1_276 or FZTC01000017_1_355

11. citrate hydro-lyase (cis-aconitate-forming), EC 4.2.1.3
   Citrate ⇌ H2O + cis-Aconitate  (cytosol)
   Genes: FZTC01000014_1_174 or FZTC01000014_1_276 or FZTC01000017_1_355

12. isocitrate hydro-lyase (cis-aconitate-forming), EC 4.2.1.3
   D-threo-Isocitric acid ⇌ H2O + cis-Aconitate  (cytosol)
   Genes: FZTC01000014_1_174 or FZTC01000014_1_276 or FZTC01000017_1_355

13. isocitrate hydro-lyase (cis-aconitate-forming), EC 4.2.1.3
   D-erythro-Isocitric acid ⇌ H2O + cis-Aconitate  (cytosol)
   Genes: FZTC01000014_1_174 or FZTC01000014_1_276 or FZTC01000017_1_355

14. citrate hydroxymutase, EC 4.2.1.3
   Citrate ⇌ D-threo-Isocitric acid  (cytosol)
   Genes: FZTC01000014_1_174 or FZTC01000014_1_276 or FZTC01000017_1_355

15. Isocitrate:NADP+ oxidoreductase (decarboxylating), EC 1.1.1.42
   NADP + D-threo-Isocitric acid → CO2 + NADPH + 2-Oxoglutarate  (cytosol)
   Genes: FZTC01000017_1_236

16. citrate hydroxymutase, EC 4.2.1.3
   Citrate ⇌ D-erythro-Isocitric acid  (cytosol)
   Genes: FZTC01000014_1_174 or FZTC01000014_1_276 or FZTC01000017_1_355

17. Isocitrate:NADP+ oxidoreductase (decarboxylating), EC 1.1.1.42
   NADP + D-erythro-Isocitric acid → CO2 + NADPH + 2-Oxoglutarate  (cytosol)
   Genes: FZTC01000017_1_236

18. (S)-malate hydro-lyase (fumarate-forming), EC 4.2.1.2
   L-Malate ⇌ H2O + Fumarate  (cytosol)
   Genes: FZTC01000009_1_132 or FZTC01000015_1_673 or FZTC01000019_1_569 or FZTC01000019_1_600 or FZTC01000019_1_601

19. fumarate reductase, EC 1.3.5.1
   Fumarate + Menaquinol 8 → Succinate + Menaquinone 8  (cytosol)
   Genes: FZTC01000010_1_12 and FZTC01000010_1_13 and (FZTC01000010_1_14 or FZTC01000010_1_15 or FZTC01000015_1_664 or FZTC01000022_1_425)

20. Succinate:CoA ligase (ADP-forming), EC 6.2.1.5
   ATP + CoA + Succinate ⇌ Phosphate + ADP + Succinyl-CoA  (cytosol)
   Genes: (FZTC01000015_1_668 or FZTC01000019_1_574) and (FZTC01000015_1_669 or FZTC01000019_1_575)

21. fumarate reductase complex (i.e. FRD, involved in anaerobic respiration, repressed in aerobic respiration), EC 1.3.5.1
   Succinate + Ubiquinone-8 → Fumarate + Ubiquinol-8  (cytosol)
   Genes: FZTC01000010_1_12 and FZTC01000010_1_13 and (FZTC01000010_1_14 or FZTC01000010_1_15 or FZTC01000015_1_664 or FZTC01000022_1_425)

22. fumarate reductase, EC 1.3.5.1
   Fumarate + 2-Demethylmenaquinol 8 → Succinate + 2-Demethylmenaquinone 8  (cytosol)
   Genes: FZTC01000010_1_12 and FZTC01000010_1_13 and (FZTC01000010_1_14 or FZTC01000010_1_15 or FZTC01000015_1_664 or FZTC01000022_1_425)

23. Succinic dehydrogenase, EC 1.3.5.1
   Succinate + Ubiquinone-6 → Fumarate + Ubiquinol-6  (cytosol)
   Genes: FZTC01000010_1_12 and FZTC01000010_1_13 and (FZTC01000010_1_14 or FZTC01000010_1_15 or FZTC01000015_1_664 or FZTC01000022_1_425)

24. fumarate reductase, EC 1.3.5.1
   Fumarate + Menaquinol6 → Succinate + Menaquinone6  (cytosol)
   Genes: FZTC01000010_1_12 and FZTC01000010_1_13 and (FZTC01000010_1_14 or FZTC01000010_1_15 or FZTC01000015_1_664 or FZTC01000022_1_425)

25. succinate dehydrogenase (menaquinol 7:0 proton), EC 1.3.5.1
   Fumarate [cytosol] + mql7 [extracellular space] ⇌ Succinate [cytosol] + Menaquinone 7 [extracellular space]
   Genes: FZTC01000010_1_12 and FZTC01000010_1_13 and (FZTC01000010_1_14 or FZTC01000010_1_15 or FZTC01000015_1_664 or FZTC01000022_1_425)

26. succinate dehydrogenase (methylmenaquinol 7: 0proton), EC 1.3.5.1
   Fumarate [cytosol] + methymenaquinol 7 [extracellular space] → Succinate [cytosol] + methylmenaquinone 7 [extracellular space]
   Genes: FZTC01000010_1_12 and FZTC01000010_1_13 and (FZTC01000010_1_14 or FZTC01000010_1_15 or FZTC01000015_1_664 or FZTC01000022_1_425)

27. Itaconate:CoA ligase (ADP-forming), EC 6.2.1.5
   H+ + ATP + CoA + Itaconate ⇌ Phosphate + ADP + Itaconyl-CoA  (cytosol)
   Genes: (FZTC01000015_1_668 or FZTC01000019_1_574) and (FZTC01000015_1_669 or FZTC01000019_1_575)

28. 3-(3,5-Diiodo-4-hydroxyphenyl)lactate:NAD+ oxidoreductase, EC 1.1.1.37
   NAD + 3-(3,5-Diiodo-4-hydroxyphenyl)lactate ⇌ H+ + NADH + 3,5-Diiodo-4-hydroxyphenylpyruvate  (cytosol)
   Genes: FZTC01000045_1_115

Subsystem: TCA cycle V (2-oxoglutarate synthase)